Purine metabolism in Psychromonas ingrahamii 37
Subsystem of KBase model GCF_000015285.1, a genome-scale metabolic model of Psychromonas ingrahamii 37. It holds 59 reactions and 48 genes.
The model file names no subsystems; reactions are grouped by the subsystem or pathway that their identifiers have in BiGG, VMH, KEGG or MetaCyc, so a group may be only a fragment of its pathway.

- ATP + AMP + H+ ⇌ 2 ADP in the cytosol. ATP:AMP phosphotransferase (EC 2.7.4.3), encoded by PING_RS05105. KEGG R00127.
- H+ + 5'-Phosphoribosyl-4-carboxy-5-aminoimidazole → CO2 + AIR in the cytosol. 1-(5-Phospho-D-ribosyl)-5-amino-4-imidazolecarboxylate carboxy-lyase (EC 4.1.1.21), encoded by (PING_RS10605 and PING_RS10610 and PING_RS00435) or PING_RS10610 or (PING_RS10605 and PING_RS00435). KEGG R04209.
- ATP + 5'-Phosphoribosylformylglycinamidine ⇌ ADP + Phosphate + H+ + AIR in the cytosol. 2-(Formamido)-N1-(5-phosphoribosyl)acetamidine cyclo-ligase (ADP-forming) (EC 6.3.3.1), encoded by PING_RS05670. KEGG R04208.
- H2O + dGMP → Phosphate + Deoxyguanosine in the cytosol. 2'-Deoxyguanosine 5'-monophosphate phosphohydrolase (EC 3.1.3.5), encoded by PING_RS13915. KEGG R01968.
- Phosphate + Deoxyguanosine ⇌ Guanine + deoxyribose-1-phosphate in the cytosol. Deoxyguanosine:orthophosphate ribosyltransferase (EC 2.4.2.1, 2.4.2.4), encoded by PING_RS14765 and PING_RS06390. KEGG R01969.
- Phosphate + Guanosine ⇌ Guanine + Ribose 1-phosphate in the cytosol. guanosine:phosphate alpha-D-ribosyltransferase (EC 2.4.2.1, 2.4.2.15), encoded by PING_RS14765 and PING_RS06390. KEGG R02147.
- PRPP + Guanine → PPi + H+ + GMP in the cytosol. GMP:diphosphate 5-phospho-alpha-D-ribosyltransferase (EC 2.4.2.22, 2.4.2.7, 2.4.2.8), encoded by PING_RS18280. KEGG R01229.
- H2O + GMP → Phosphate + Guanosine in the cytosol. Guanosine 5'-monophosphate phosphohydrolase (EC 3.1.3.5), encoded by PING_RS13915. KEGG R01227.
- H2O + Guanosine ⇌ D-Ribose + Guanine in the cytosol. Guanosine ribohydrolase (EC 3.2.2.1, 3.2.2.8), encoded by PING_RS19485. KEGG R01677.
- H2O + Adenosine ⇌ D-Ribose + Adenine in the cytosol. Adenosine ribohydrolase (EC 3.2.2.1, 3.2.2.7, 3.2.2.8), encoded by PING_RS19485. KEGG R01245.
- H2O + Xanthosine ⇌ D-Ribose + XAN in the cytosol. Xanthosine ribohydrolase (EC 3.2.2.1, 3.2.2.8), encoded by PING_RS19485. KEGG R02143.
- H2O + Inosine ⇌ D-Ribose + HYXN in the cytosol. Inosine ribohydrolase (EC 3.2.2.1, 3.2.2.2, 3.2.2.8), encoded by PING_RS19485. KEGG R01770.
- PRPP + HYXN → PPi + H+ + IMP in the cytosol. IMP:diphosphate phospho-D-ribosyltransferase (EC 2.4.2.8), encoded by PING_RS18280. KEGG R01132.
- GTP + L-Aspartate + IMP → Phosphate + GDP + 2 H+ + Adenylosuccinate in the cytosol. IMP:L-aspartate ligase (GDP-forming) (EC 6.3.4.4), encoded by PING_RS16670. KEGG R01135.
- Adenylosuccinate ⇌ AMP + Fumarate in the cytosol. N6-(1,2-dicarboxyethyl)AMP AMP-lyase (fumarate-forming) (EC 4.3.2.2), encoded by PING_RS05125. KEGG R01083.
- SAICAR ⇌ H+ + Fumarate + AICAR in the cytosol. 1-(5'-Phosphoribosyl)-5-amino-4-(N-succinocarboxamide)-imidazole AMP-lyase (EC 4.3.2.2), encoded by PING_RS05125. KEGG R04559.
- 10-Formyltetrahydrofolate + AICAR ⇌ Tetrahydrofolate + FAICAR in the cytosol. 10-Formyltetrahydrofolate:5'-phosphoribosyl-5-amino-4-imidazolecarboxamide formyltransferase (EC 2.1.2.3), encoded by PING_RS16595 and PING_RS18740. KEGG R04560.
- 10-Formyltetrahydrofolate + GAR ⇌ H+ + Tetrahydrofolate + N-Formyl-GAR in the cytosol. 10-Formyltetrahydrofolate:5'-phosphoribosylglycinamide formyltransferase (EC 2.1.2.2), encoded by PING_RS05665. KEGG R04325.
- H2O + ATP + L-Glutamine + N-Formyl-GAR → ADP + Phosphate + L-Glutamate + H+ + 5'-Phosphoribosylformylglycinamidine in the cytosol. 5'-Phosphoribosylformylglycinamide:L-glutamine amido-ligase (ADP-forming) (EC 6.3.5.3), encoded by PING_RS17120. KEGG R04463.
- H2O + IMP ⇌ FAICAR in the cytosol. IMP 1,2-hydrolase (decyclizing) (EC 2.1.2.3, 3.5.4.10), encoded by PING_RS16595 and PING_RS18740. KEGG R01127.
- H2O + IMP → Phosphate + Inosine in the cytosol. Inosine 5'-monophosphate phosphohydrolase (EC 3.1.3.5, 3.1.3.99), encoded by PING_RS13915. KEGG R01126.
- Phosphate + Inosine ⇌ HYXN + Ribose 1-phosphate in the cytosol. inosine:phosphate alpha-D-ribosyltransferase (EC 2.4.2.1, 2.4.2.15), encoded by PING_RS06390 and PING_RS14765. KEGG R01863.
- Phosphate + Deoxyinosine ⇌ HYXN + deoxyribose-1-phosphate in the cytosol. Deoxyinosine:orthophosphate ribosyltransferase (EC 2.4.2.1, 2.4.2.4), encoded by PING_RS06390 and PING_RS14765. KEGG R02748.
- Phosphate + Deoxyadenosine ⇌ Adenine + deoxyribose-1-phosphate in the cytosol. Deoxyadenosine:orthophosphate ribosyltransferase (EC 2.4.2.1), encoded by PING_RS06390 and PING_RS14765. KEGG R02557.
- PRPP + Adenine → PPi + AMP + H+ in the cytosol. AMP:diphosphate phospho-D-ribosyltransferase (EC 2.4.2.7, 2.4.2.8), encoded by PING_RS11745. KEGG R00190.
- Phosphate + Adenosine ⇌ Adenine + Ribose 1-phosphate in the cytosol. Adenosine:phosphate alpha-D-ribosyltransferase (EC 2.4.2.1), encoded by PING_RS14765 and PING_RS06390. KEGG R01561.
- Phosphate + Xanthosine ⇌ XAN + Ribose 1-phosphate in the cytosol. Xanthosine:orthophosphate ribosyltransferase (EC 2.4.2.-, 2.4.2.1), encoded by PING_RS06390 and PING_RS14765. KEGG R02297.
- PRPP + XAN → PPi + H+ + XMP in the cytosol. XMP:pyrophosphate phosphoribosyltransferase (EC 2.4.2.22, 2.4.2.8), encoded by PING_RS18280. KEGG R02142.
- H2O + XMP → Phosphate + Xanthosine in the cytosol. Xanthosine 5'-phosphate phosphohydrolase (EC 3.1.3.5), encoded by PING_RS13915. KEGG R02719.
- H2O + NAD + IMP ⇌ NADH + H+ + XMP in the cytosol. IMP:NAD+ oxidoreductase (EC 1.1.1.205), encoded by PING_RS15200. KEGG R01130.
- ATP + NH3 + XMP → PPi + AMP + 3 H+ + GMP in the cytosol. Xanthosine-5'-phosphate:ammonia ligase (AMP-forming) (EC 6.3.4.1, 6.3.5.2), no gene assigned. KEGG R01230.
- ATP + H+ + GMP ⇌ ADP + GDP in the cytosol. ATP:GMP phosphotransferase (EC 2.7.4.8), encoded by PING_RS19005 and PING_RS18690. KEGG R00332.
- GTP + trdrd → H2O + dGTP + trdox in the cytosol. 2'-Deoxyguanosine 5'-triphosphate:oxydized-thioredoxin 2'-oxidoreductase (EC 1.17.4.2), encoded by PING_RS03895 and PING_RS03900. KEGG R02020.
- ATP + dGDP ⇌ ADP + dGTP in the cytosol. ATP:dGDP phosphotransferase (EC 2.7.4.6), encoded by PING_RS17155. KEGG R01857.
- 5-Hydroxy-2-oxo-4-ureido-2,5-dihydro-1H-imidazole-5-carboxylate → CO2 + (R)-Allantoin in the cytosol. rxn04457, no gene assigned. KEGG R06605.
- H2O + L-Glutamine + PRPP → PPi + L-Glutamate + H+ + 5-Phosphoribosylamine in the cytosol. 5-phosphoribosylamine:diphosphate phospho-alpha-D-ribosyltransferase (glutamate-amidating) (EC 2.4.2.14), encoded by PING_RS10200 and PING_RS10185. KEGG R01072.
- ATP + Glycine + 5-Phosphoribosylamine → ADP + Phosphate + H+ + GAR in the cytosol. 5-Phospho-D-ribosylamine:glycine ligase (ADP-forming) (EC 6.3.4.13), encoded by PING_RS16590. KEGG R04144.
- ATP + GDP ⇌ ADP + GTP in the cytosol. ATP:GDP phosphotransferase (EC 2.7.4.6), encoded by PING_RS17155. KEGG R00330.
- H2O + AMP → Phosphate + Adenosine in the cytosol. Adenosine 5'-monophosphate phosphohydrolase (EC 3.1.3.5), encoded by PING_RS13915. KEGG R00183.
- H2O + H+ + Adenosine → NH3 + Inosine in the cytosol. Adenosine aminohydrolase (EC 3.5.4.4), encoded by PING_RS07675 and PING_RS03640. KEGG R01560.
- H2O + AppppA → 2 ADP in the cytosol. P1,P4-bis(5'-adenosyl)-tetraphosphate nucleotidebisphosphohydrolase (EC 3.6.1.41), encoded by PING_RS05555. KEGG R00125.
- ATP + H+ + dGMP ⇌ ADP + dGDP in the cytosol. ATP:(d)GMP phosphotransferase (EC 2.7.4.12, 2.7.4.8), encoded by PING_RS19005 and PING_RS18690. KEGG R02090.
- ATP + L-Aspartate + 5'-Phosphoribosyl-4-carboxy-5-aminoimidazole → ADP + Phosphate + H+ + SAICAR in the cytosol. 1-(5-Phosphoribosyl)-5-amino-4-carboxyimidazole:L-aspartate ligase (ADP-forming) (EC 6.3.2.6), encoded by PING_RS09705. KEGG R04591.
- ATP + IDP ⇌ ADP + ITP in the cytosol. ATP:IDP phosphotransferase (EC 2.7.4.6), encoded by PING_RS17155. KEGG R00722.
- H2O + ADPribose → AMP + 2 H+ + ribose-5-phosphate in the cytosol. ADPribose ribophosphohydrolase (EC 3.6.1.-, 3.6.1.13, 3.6.1.21), encoded by PING_RS17330. KEGG R01054_C00117xC03736.
- ADP + trdrd → H2O + dADP + trdox in the cytosol. 2'-Deoxyadenosine 5'-diphosphate:oxidized-thioredoxin 2'-oxidoreductase (EC 1.17.4.1), encoded by PING_RS05880 or PING_RS05895. KEGG R02017.
- ATP + H+ + dAMP ⇌ ADP + dADP in the cytosol. ATP:dAMP phosphotransferase (EC 2.7.4.11, 2.7.4.3), encoded by PING_RS05105. KEGG R01547.
- ATP + dADP ⇌ ADP + dATP in the cytosol. ATP:dADP phosphotransferase (EC 2.7.4.6), encoded by PING_RS17155. KEGG R01137.
- ATP + Sulfate ⇌ PPi + APS in the cytosol. ATP:sulfate adenylyltransferase (EC 2.7.7.4), encoded by PING_RS04185 or PING_RS04195. KEGG R00529.
- ATP + APS ⇌ ADP + 3-phosphoadenylylsulfate + H+ in the cytosol. ATP:adenylylsulfate 3'-phosphotransferase (EC 2.7.1.25), encoded by PING_RS04205. KEGG R00509.
- ATP + GTP ⇌ AMP + 2 H+ + Guanosine 5'-triphosphate,3'-diphosphate in the cytosol. ATP:GTP 3'-diphosphotransferase (EC 2.7.6.5), encoded by PING_RS02785 or PING_RS01075. KEGG R00429.
- H2O + Guanosine 5'-triphosphate,3'-diphosphate → Phosphate + H+ + Guanosine 3',5'-bis(diphosphate) in the cytosol. Guanosine 3'-diphosphate 5'-triphosphate 5'-phosphohydrolase (EC 3.6.1.11, 3.6.1.40), encoded by PING_RS16435. KEGG R03409.
- H2O + Guanosine 3',5'-bis(diphosphate) → PPi + GDP in the cytosol. guanosine-3',5'-bis(diphosphate) 3'-diphosphohydrolase (EC 3.1.7.2), encoded by PING_RS01075 and PING_RS02785. KEGG R00336.
- ATP → PPi + H+ + cAMP in the cytosol. ATP diphosphate-lyase (cyclizing; 3',5'-cyclic-AMP-forming) (EC 4.6.1.1), encoded by (PING_RS00350 and PING_RS00970) or (PING_RS00350 and PING_RS00970). KEGG R00089.
- H2O + 2 H+ + Urea → CO2 + 2 NH3 in the cytosol. Urea amidohydrolase (EC 3.5.1.5), encoded by (PING_RS15425 and PING_RS15420 and PING_RS15415) or (PING_RS15440 and PING_RS15430 and PING_RS15410 and PING_RS15435). KEGG R00131.
- H2O + dAMP → Phosphate + Deoxyadenosine in the cytosol. 2'-Deoxyadenosine 5'-monophosphate phosphohydrolase (EC 3.1.3.5), encoded by PING_RS13915. KEGG R02088.
- H2O + H+ + Deoxyadenosine → NH3 + Deoxyinosine in the cytosol. Deoxyadenosine aminohydrolase (EC 3.5.4.4), encoded by PING_RS07675 and PING_RS03640. KEGG R02556.
- GDP + trdrd → H2O + dGDP + trdox in the cytosol. 2'-Deoxyguanosine 5'-diphosphate:oxidized-thioredoxin 2'-oxidoreductase (EC 1.17.4.1), encoded by PING_RS05880 or PING_RS05895. KEGG R02019.
- ATP + trdrd → H2O + dATP + trdox in the cytosol. 2'-Deoxyadenosine 5'-triphosphate:oxydized-thioredoxin 2'-oxidoreductase (EC 1.17.4.2), encoded by PING_RS03895 and PING_RS03900. KEGG R02014.